Exchange and demand reactions in an organism or community that the file does not name
Subsystem of P2_A11 (Mvgnu/glyclact), a genome-scale metabolic model of an organism or community that the file does not name. It holds 431 reactions.

Boundary reactions, extracellular space, both ways: (R)-Propane-1,2-diol; (S)-Propane-1,2-diol; 1,4-alpha-D-glucan; 1,5-Diaminopentane; 2',3'-Cyclic AMP; 2',3'-Cyclic CMP; 2',3'-Cyclic GMP; 2',3'-Cyclic UMP; 2,3-diaminopropionate; 2,5-diketo-D-gluconate; Meso-2,6-Diaminoheptanedioate; 2-Aminoethylphosphonate; 2-Dehydro-3-deoxy-D-gluconate; 2-Dehydro-D-gluconate; 2 Hydroxymethyl phenol; N 2 methyl 3 5 dinitrophenyl 4 methyl 3 5 dinitroaniline; 2-Oxobutanoate; D-Glycerate 2-phosphate; 2-Phosphoglycolate; 3,4-Dihydroxybenzoate; 3,4-Dihydroxyphenylacetaldehyde; N N bis 3 5 dinitrotolyl amine; 3 AMP; 3 CMP; Guanosine 3 phosphate; 3-hydroxycinnamic acid; 3 Hydroxyphenylacetic acid C8H8O3; 3-(3-hydroxy-phenyl)propionate; 3-Methylbutanoic acid; 3-Phospho-D-glycerate; 3 UMP; 4-Aminobutanoate; 4-Hydroxy-benzyl alcohol; 4-Hydroxybenzaldehyde; 4-Hydroxybenzoate; 4 Hydroxyphenylacetic acid C8H8O3; 4-Hydroxyphenylacetaldehyde; 4-Hydroxyphenylacetate; 4-Hydroxy-L-threonine; 5-Dehydro-D-gluconate; 5-Methylthio-5-deoxy-D-ribulose 1-phosphate; 5-Methylthio-D-ribose; 6 Aminopenicillanic acid; 6-Phospho-D-gluconate; L-alanine-D-glutamate-meso-2,6-diaminoheptanedioate-D-alanine; L-alanine-D-glutamate-meso-2,6-diaminoheptanedioate; L-alanine-D-glutamate; L-alanine-L-glutamate; L-Cysteate; 3 Hydroxy 4Z decenic acid; 4-aminobenzoate-glutamate; L Arabinitol; Acetate; Acetoacetate; Acetaldehyde; N-Acetyl-D-galactosamine 1-phosphate; N-Acetyl-D-galactosamine; N-Acetyl-D-glucosamine 1-phosphate; N-Acetyl-D-glucosamine; N-Acetyl-D-mannosamine; N-Acetylmuramate; N-Acetylneuraminate; Cis-Aconitate; O-Acetyl-L-serine; R Acetoin; Adenine; Adenosine; Silver; Agmatine; 2-Oxoglutarate; Beta-Alanine; Ala L asp L; Ala L glu L; Ala-L-Thr-L; D-Alanine; L-Alanine; Ala-Gln; Ala-His; Ala-Leu; D-Alanyl-D-alanine; L-alanylglycine; L alaninylhistidine; L alaninylleucine; L alaninylthreonine; L alaninyltryptophan; D-Allose; Allantoin; AMP; N-Acetyl-D-glucosamine(anhydrous)N-Acetylmuramic acid; Ampicillin; D Arabinose; L-Arabinose; Arbutin 6-phosphate; Arbutin; L-Arginine; L-Ascorbate; L-Asparagine; Arsenite; Arsenate; L-Aspartate; Biotin; Butanol; Butyrate (n-C4:0); Butanesulfonate; Benzoate; Benzaldehyde; Benzyl alcohol; Calcium; L-Carnosine; Cadmium; Cellobiose; Cys Gly; Choline; Choline sulfate; Chorismate; N,N'-diacetylchitobiose; Citrate; Chloride; Chloramphenicol; Carboxymycobactin T (R=8 carbon, final carbon is carboxyl group); CMP; CO2; Coenzyme A; Co2+; L-Carnitine; Chromate; Cytosine; Crotonobetaine; Copper; Cu+; Hydrogen cyanide; D-Cysteine; L-Cysteine; Cytidine; Deoxyadenosine; DAMP; Decanoate (n-C10:0); DCMP; Deoxycytidine; DGMP; Deoxyguanosine; Dihydroxyacetone; DIMP C10H12N4O7P; Deoxyinosine; Dimethyl sulfide; Dimethyl sulfoxide; Dopamine; Doxorubicin; Deoxyribose; DTMP.

Boundary reactions, extracellular space, both ways: DUMP; Deoxyuridine; 1-deoxy-D-xylulose; Enterochelin; Ethanolamine; Ethanesulfonate; Ethanol; D-Fructose 6-phosphate; Flavin adenine dinucleotide oxidized; Formaldehyde; Iron(III) chelated carboxymycobactin T (R=8 carbon, final carbon is carboxyl group); Fe2+; Iron (Fe3+); Fe(III)dicitrate; 2-3-dihydroxybenzoylserine trimer-Fe-III; Ferric 2,3-dihydroxybenzoylserine; Ferrypyoverdine P putida KT2440 specific; Fe-enterobactin; Generic ferrioxamine-Fe-III; Ferroxamine minus Fe(3); FMN C17H19N4O9P; Formate; D-Fructose; Fructoselysine; D-Fructuronate; L-Fucose; Fumarate; Fusidic acid; D-Glucose 1-phosphate; Sn-Glycero-3-phosphocholine; Sn-Glycero-3-phosphoethanolamine; Glycerophosphoglycerol; Sn-Glycero-3-phospho-1-inositol; Glycerophosphoserine; D-Glucose 6-phosphate; Gallic acid; Alpha-D-Galactose 1-phosphate; Beta D-Galactose; D-Galactose; D Galactosamine C6H13NO5; D-Galactarate; D-Galactonate; L-Galactonate; Galactitol; D-Galacturonate; D-Glucosamine 6-phosphate; D-Glucosamine; Gamma-butyrobetaine; GDP; D-Glucose; Alpha D-glucose; D-Gluconate; D-Glucarate; D-Glucuronate 1-phosphate; D-Glucuronate; L-Glutamine; L-Glutamate; Gly asn L; Gly asp L; Gly-Cys; Glycine; Gly-Gln; Gly glu L; Gly-Leu; Gly-Met; Gly-Phe; Gly pro L C7H12N2O3; Gly-Tyr; D-Glyceraldehyde; Glycine betaine; Glycerol 2-phosphate; Glycerol 3-phosphate; (R)-Glycerate; Glycerol; Glycolate; L glycinylglutamine; L glycinylglutamate; Glycylglycine; Glycine-glycine-glutamine tripeptide; L Glycinylmethionine; Glycylphenylalanine; L glycinylserine; GMP; Guanosine; Reduced glutathione; GTP; Guanine; L-gulonate; Hydrogen; Hydrogen peroxide; H2O; Hydrogen sulfide; H+; Hydroxylamine; Hexadecanoate (n-C16:0); Mercury charged 2; L-Histidine; L histidinylglycine; L histidinylhistidine; L-Homoserine; Hydroquinone; Hexanoate (n-C6:0); Hypoxanthine; Isobutyrate; Isobutanol; Isocitrate; L-Idonate; L-Isoleucine; IMP; Indole; Myo-Inositol; Inosine; Isethionic acid; Iron bound extracellular staphyloferrin A; Iron bound extracellular staphyloferrin B; Potassium; D-Lactate; L-Lactate; Lactose; L-Leucine; Leucylleucine; Lipoate; D-Lysine; L-Lysine; Lysine-glutamine-glycine tripeptide; L-Lyxose; M-Xylene; D-Malate; L-Malate; Maltose; Maltoheptaose; Maltohexaose; Maltopentaose; Maltotriose; Maltotetraose; D-Mannose 6-phosphate; D-Mannose; 2(alpha-D-Mannosyl)-D-glycerate; Melibiose; Methanol; Met L ala L C8H16N2O3S; D-Methionine; L-Methionine; 1-O-methyl-Beta-D-glucuronate; L methionine R oxide; L Methionine S oxide; L-methionine-R-sulfoxide; L-Methionine Sulfoxide; Magnesium; S-Methyl-L-methionine.

Boundary reactions, extracellular space, both ways: Manganese; D-Mannitol 1-phosphate; D-Mannitol; Molybdate; Methanesulfonate; (2R,4S)-2-methyl-2,3,3,4-tetrahydroxytetrahydrofuran; Nitrogen; Nitrous oxide; Sodium; Nicotinate; Ammonium; Nickel; NMN; Nitrite; Nitrate; Nitric oxide; Novobiocin; O2; Superoxide anion; Oxaloacetate; Octanoate (n-C8:0); D-Ornithine; Ornithine; Orotate; Oxalate; P-methyltoluene; Phenylacetic acid; Phenylacetaldehyde; Phenethylamine; Penicillin G C16H18N2O4S; Phosphoenolpyruvate; L-Phenylalanine; Protoheme; Phosphate; Pimelate; (R)-Pantothenate; Propionate (n-C3:0); Propanoyl phosphate; Phosphonate; 1-Propanol; Phenylpropanoate; Phosphonate; L-Proline; L-Prolinylglycine; Proline-histidine-glutamine tripeptide; O-Phospho-L-serine; Pseudouridine; Pentanoate; Putrescine; Pyridoxamine; Pyridoxal; Pyridoxine; Pyoverdine P putida specific; Pyruvate; Quinate; Alpha-D-Ribose 5-phosphate; Raffinose; D-Ribose; L-Rhamnose; N Ribosylnicotinamide; Sulfur; Salmochelin-S4; Salmochelin-S4-Fe-III; Salicin; D-Sorbitol; Selenate; D-Serine; L-Serine; Serine-glutamine-glycine tripeptide; Siroheme; Shikimate; Selenite; Sulfite; Sulfate; Spermidine; Staphyloferrin A; Staphyloferrin B; Succinate; Sucrose; Sulfoacetate; D-Tagatose; D-Tagaturonate; D-tartrate; L-tartrate; Taurine; Thiocyanate; Tetrathionate; Thiamin; L-Threonine; L-Threonine O-3-phosphate; Thymine; Thymidine; Trimethylamine; Trimethylamine; Trimethylamine N-oxide; 2 4 6 Trinitrotoluene; Toluene; Trehalose; L-Tryptophan; Thiosulfate; Tetracycline; Tyramine; L-Tyrosine; Phosphotyrosine; UDP-N-acetyl-D-glucosamine; Undecaprenyl phosphate; UDP-N-acetyl-D-galactosamine; UDPglucose; UDPgalactose; UDP-D-glucuronate; UMP; Uracil; Urate; Urea; Uridine; L-Valine; Vanillin; Xanthine; Xanthosine 5'-phosphate; Xanthosine; D-Xylose; L-Xylulose; Zinc.

Boundary reactions, cytosol, leaves the system: 2-Octaprenyl-6-hydroxyphenol; P-Cresol; 5'-deoxyribose; S-Adenosyl-4-methylthio-2-oxobutanoate; Heme O C49H56FeN4O5; Lipoate (protein bound); Molybdate; Siroheme.